Reactions with no subsystem in Erysipelothrix rhusiopathiae SY1027 (part 7 of 10)
Subsystem of communityA_1313290_3_modelXA_525362_3_model (LuisSoares/MMinte), a genome-scale metabolic model of Erysipelothrix rhusiopathiae SY1027. It holds 1760 reactions and 1042 genes.

990. L Valine 2 oxoglutarate aminotransferase
   2 Oxoglutarate + L Valine <-> L Glutamate + 3 Methyl 2 oxobutanoate  (cytosol_0)
   Genes: fig|525362.3.peg.494

991. L Leucine 2 oxoglutarate aminotransferase
   2 Oxoglutarate + L Leucine <-> L Glutamate + 4MOP  (cytosol_0)
   Genes: fig|525362.3.peg.494

992. L Glutamate NADP oxidoreductase transaminating
   NADP + 2 L Glutamate <-> NADPH + 2 Oxoglutarate + L Glutamine + H  (cytosol_0)
   Genes: (fig|525362.3.peg.1796) and (fig|525362.3.peg.1795)

993. O Phospho 4 hydroxy L threonine 2 oxoglutarate aminotransferase
   2 Oxoglutarate + 4 Phosphonooxy threonine <-> L Glutamate + 2 Oxo 3 hydroxy 4 phosphobutanoate  (cytosol_0)
   Genes: fig|525362.3.peg.341

994. glutamate racemase
   L Glutamate <-> D Glutamate  (cytosol_0)
   Genes: (fig|525362.3.peg.957) or (fig|525362.3.peg.1432)

995. UDP N acetylmuramoyl L alanine D glutamate ligaseADP forming
   ATP + D Glutamate + UDP N acetylmuramoyl L alanine -> ADP + Phosphate + H + UDP N acetylmuramoyl L alanyl D glutamate  (cytosol_0)
   Genes: fig|525362.3.peg.1422

996. UDP N acetylmuramoyl L alanyl D glutamate L lysine gamma ligase ADP forming
   ATP + L Lysine + UDP N acetylmuramoyl L alanyl D glutamate <-> ADP + Phosphate + H + UDP N acetylmuramoyl L alanyl D glutamyl L lysine  (cytosol_0)
   Genes: fig|525362.3.peg.1480

997. UDP N acetylmuramoyl L alanyl D glutamate L meso 2 6 diaminoheptanedioate gamma ligase ADP forming
   ATP + meso 2 6 Diaminopimelate + UDP N acetylmuramoyl L alanyl D glutamate -> ADP + Phosphate + H + UDP N acetylmuramoyl L alanyl D gamma glutamyl meso 2 6 diaminopimelate  (cytosol_0)
   Genes: fig|525362.3.peg.1420

998. UDP N acetylmuramoyl L alanyl D glutamyl meso 2 6 diaminoheptanedioate D alanyl D alanine ligaseADP forming
   ATP + Ala + UDP N acetylmuramoyl L alanyl D gamma glutamyl meso 2 6 diaminopimelate -> ADP + Phosphate + H + UDP N acetylmuramoyl L alanyl D glutamyl 6 carboxy L lysyl D alanyl D alanine  (cytosol_0)
   Genes: unknown gene

999. UDP N acetylmuramoyl L alanyl gamma D glutamyl meso 2 6 diaminopimeloyl D alanyl D alanine undecaprenyl phosphate phospho N acetylmuramoyl pentapeptide transferase
   Undecaprenylphosphate + UDP N acetylmuramoyl L alanyl D glutamyl 6 carboxy L lysyl D alanyl D alanine <-> UMP + Undecaprenyl diphospho N acetylmuramoyl L alanyl D glutamyl meso 2 6 diaminopimeloyl D alanyl D alanine  (cytosol_0)
   Genes: fig|525362.3.peg.1421

1000. dATP uridine 5 phosphotransferase
   dATP + Uridine <-> H + UMP + dADP  (cytosol_0)
   Genes: fig|525362.3.peg.1550

1001. UDPMurAcoyl L Ala D gamma Glu L Lys D Ala D Ala undecaprenyl phosphate phospho N acetylmuramoyl pentapeptide transferase
   Undecaprenylphosphate + UDPMurAcoyl L Ala D gamma Glu L Lys D Ala D Ala <-> UMP + MurAcoyl L Ala D gamma Glu L Lys D Ala D Ala diphospho undecaprenol  (cytosol_0)
   Genes: fig|525362.3.peg.1421

1002. dTTP uridine 5 phosphotransferase
   Uridine + TTP <-> H + UMP + dTDP  (cytosol_0)
   Genes: fig|525362.3.peg.1550

1003. UDP galactose undecaprenyl phosphate galactose phosphotransferase
   UDP galactose + Undecaprenylphosphate <-> UMP + alpha D Galactosyl diphosphoundecaprenol  (cytosol_0)
   Genes: (fig|525362.3.peg.578) or (fig|525362.3.peg.532)

1004. UTP uridine 5 phosphotransferase
   UTP + Uridine <-> UDP + H + UMP  (cytosol_0)
   Genes: fig|525362.3.peg.1550

1005. dGTP uridine 5 phosphotransferase
   dGTP + Uridine <-> H + UMP + dGDP  (cytosol_0)
   Genes: fig|525362.3.peg.1550

1006. GTP uridine 5 phosphotransferase
   GTP + Uridine <-> GDP + H + UMP  (cytosol_0)
   Genes: fig|525362.3.peg.1550

1007. ATP UMP phosphotransferase
   ATP + H + UMP <-> ADP + UDP  (cytosol_0)
   Genes: (fig|525362.3.peg.1941) or ((fig|525362.3.peg.1500) or (fig|525362.3.peg.631))

1008. ATP uridine 5 phosphotransferase
   ATP + Uridine <-> ADP + H + UMP  (cytosol_0)
   Genes: fig|525362.3.peg.1550

1009. dCTP uridine 5 phosphotransferase
   Uridine + dCTP <-> H + UMP + dCDP  (cytosol_0)
   Genes: fig|525362.3.peg.1550

1010. dUTP uridine 5 phosphotransferase
   Uridine + dUTP <-> H + UMP + dUDP  (cytosol_0)
   Genes: fig|525362.3.peg.1550

1011. ITP uridine 5 phosphotransferase
   ITP + Uridine <-> H + IDP + UMP  (cytosol_0)
   Genes: fig|525362.3.peg.1550

1012. ITP D fructose 6 phosphate 1 phosphotransferase
   ITP + D fructose 6 phosphate <-> H + IDP + D fructose 1 6 bisphosphate  (cytosol_0)
   Genes: (fig|525362.3.peg.491) or (fig|525362.3.peg.1220)

1013. ITP cytidine 5 phosphotransferase
   ITP + Cytidine <-> CMP + H + IDP  (cytosol_0)
   Genes: fig|525362.3.peg.1539

1014. ITP D Tagatose 6 phosphate 1 phosphotransferase
   ITP + D Tagatose 6 phosphate <-> H + IDP + D Tagatose 1 6 biphosphate  (cytosol_0)
   Genes: (fig|525362.3.peg.491) or (fig|525362.3.peg.1220)

1015. UTP D Tagatose 6 phosphate 1 phosphotransferase
   UTP + D Tagatose 6 phosphate <-> UDP + H + D Tagatose 1 6 biphosphate  (cytosol_0)
   Genes: (fig|525362.3.peg.491) or (fig|525362.3.peg.1220)

1016. CTP D Tagatose 6 phosphate 1 phosphotransferase
   CTP + D Tagatose 6 phosphate <-> H + CDP + D Tagatose 1 6 biphosphate  (cytosol_0)
   Genes: (fig|525362.3.peg.491) or (fig|525362.3.peg.1220)

1017. ATP CMP phosphotransferase
   ATP + CMP + H <-> ADP + CDP  (cytosol_0)
   Genes: fig|525362.3.peg.1539

1018. CTP D fructose 6 phosphate 1 phosphotransferase
   CTP + D fructose 6 phosphate <-> H + CDP + D fructose 1 6 bisphosphate  (cytosol_0)
   Genes: (fig|525362.3.peg.491) or (fig|525362.3.peg.1220)

1019. 2 Deoxycytidine diphosphate oxidized thioredoxin 2 oxidoreductase
   CDP + trdrd -> H2O + dCDP + trdox  (cytosol_0)
   Genes: (fig|525362.3.peg.18) and (fig|525362.3.peg.19) and (fig|525362.3.peg.17)

1020. ATP dCMP phosphotransferase
   ATP + H + dCMP <-> ADP + dCDP  (cytosol_0)
   Genes: fig|525362.3.peg.1539

1021. dCTP cytidine 5 phosphotransferase
   dCTP + Cytidine <-> CMP + H + dCDP  (cytosol_0)
   Genes: fig|525362.3.peg.1550

1022. L methionine oxidized thioredoxin S oxidoreductase
   H2O + L Methionine + trdox <-> L Methionine S oxide + trdrd  (cytosol_0)
   Genes: fig|525362.3.peg.814

1023. 2 Deoxyuridine 5 triphosphate oxydized thioredoxin 2 oxidoreductase
   CTP + trdrd -> H2O + dCTP + trdox  (cytosol_0)
   Genes: fig|525362.3.peg.1273

1024. NADPH oxidized thioredoxin oxidoreductase
   NADPH + H + trdox <-> NADP + trdrd  (cytosol_0)
   Genes: (fig|525362.3.peg.765) or (fig|525362.3.peg.3)

1025. O3 acetyl L serine thiosulfate 2 amino 2 carboxyethyltransferase reducing L cysteine forming
   H2S2O3 + O Acetyl L serine + trdrd -> Acetate + H + Sulfite + L Cysteine + trdox  (cytosol_0)
   Genes: fig|525362.3.peg.459

1026. N Acetyl beta alanine amidohydrolase
   H2O + N Acetyl beta alanine <-> Acetate + beta Alanine  (cytosol_0)
   Genes: fig|525362.3.peg.2024

1027. ATP acetate phosphotransferase
   ATP + Acetate <-> ADP + Acetylphosphate  (cytosol_0)
   Genes: (fig|525362.3.peg.1113) or (fig|525362.3.peg.2060)

1028. acetyl CoA phosphate acetyltransferase
   Phosphate + Acetyl CoA <-> CoA + Acetylphosphate  (cytosol_0)
   Genes: fig|525362.3.peg.1747

1029. Acetyl phosphate phosphohydrolase
   H2O + Acetylphosphate -> Phosphate + Acetate + H  (cytosol_0)
   Genes: (fig|525362.3.peg.1127) or (fig|525362.3.peg.1342) or (fig|525362.3.peg.1138)

1030. N Acetyl L aspartate amidohydrolase
   H2O + N Acetyl L aspartate <-> Acetate + L Aspartate  (cytosol_0)
   Genes: fig|525362.3.peg.1918

1031. N Acetyl D glucosamine 6 phosphate amidohydrolase
   H2O + N Acetyl D glucosamine 6 phosphate <-> Acetate + D Glucosamine phosphate  (cytosol_0)
   Genes: fig|525362.3.peg.2024

1032. N6 Acetyl LL 2 6 diaminoheptanedioate amidohydrolase
   H2O + N acetyl LL 2 6 diaminopimelate <-> Acetate + LL 2 6 Diaminopimelate  (cytosol_0)
   Genes: fig|525362.3.peg.371

1033. LL 2 6 Diaminoheptanedioate 2 epimerase
   LL 2 6 Diaminopimelate <-> meso 2 6 Diaminopimelate  (cytosol_0)
   Genes: fig|525362.3.peg.1432

1034. meso 2 6 diaminoheptanedioate carboxy lyase L lysine forming
   H + meso 2 6 Diaminopimelate <-> CO2 + L Lysine  (cytosol_0)
   Genes: fig|525362.3.peg.898

1035. N2 D 1 carboxylethyl L lysine NADP oxidoreductase L lysine forming
   H2O + NADP + Lysopine <-> NADPH + Pyruvate + L Lysine + H  (cytosol_0)
   Genes: fig|525362.3.peg.2023

1036. S 2 Methyl 3 oxopropanoyl CoA pyruvate carboxyltransferase
   Pyruvate + D methylmalonyl CoA <-> Oxaloacetate + Propionyl CoA  (cytosol_0)
   Genes: fig|525362.3.peg.943

1037. GTP oxaloacetate carboxy lyase adding GTPphosphoenolpyruvate forming
   Oxaloacetate + GTP -> CO2 + GDP + Phosphoenolpyruvate  (cytosol_0)
   Genes: fig|525362.3.peg.1502

1038. Phosphoenolpyruvate D erythrose 4 phosphate C 1 carboxyvinyltransferase phosphate hydrolysing 2 carboxy 2 oxoethyl forming
   H2O + Phosphoenolpyruvate + D Erythrose4 phosphate -> Phosphate + DAHP  (cytosol_0)
   Genes: (fig|525362.3.peg.1901) and unknown genes

1039. 2 Dehydro 3 deoxy D arabino heptonate 7 phosphate phosphate lyase cyclyzing
   DAHP -> Phosphate + 5 Dehydroquinate  (cytosol_0)
   Genes: fig|525362.3.peg.1902

1040. 3 Dehydroquinate hydro lyase
   5 Dehydroquinate -> H2O + 3 Dehydroshikimate  (cytosol_0)
   Genes: fig|525362.3.peg.1860

1041. Shikimate NADP 3 oxidoreductase
   NADP + Shikimate <-> NADPH + H + 3 Dehydroshikimate  (cytosol_0)
   Genes: fig|525362.3.peg.1859

1042. oxaloacetate carboxy lyase pyruvate forming
   Oxaloacetate + H -> CO2 + Pyruvate  (cytosol_0)
   Genes: fig|525362.3.peg.924

1043. N D 1 carboxyethyl beta alanine NAD oxidoreductase beta alanine forming
   H2O + NAD + beta Alanopine <-> NADH + Pyruvate + H + beta Alanine  (cytosol_0)
   Genes: fig|525362.3.peg.997

1044. S Lactate NAD oxidoreductase
   NAD + L Lactate <-> NADH + Pyruvate + H  (cytosol_0)
   Genes: ((fig|525362.3.peg.2002) or (fig|525362.3.peg.1976)) or ((fig|525362.3.peg.2002) or (fig|525362.3.peg.1976))

1045. Lactate ferricytochrome c 2 oxidoreductase
   2 Cytochrome c3 + D Lactate <-> Pyruvate + 2 H + 2 Cytochrome c2  (cytosol_0)
   Genes: fig|525362.3.peg.838

1046. Lactate NAD oxidoreductase
   NAD + D Lactate <-> NADH + Pyruvate + H  (cytosol_0)
   Genes: (fig|525362.3.peg.838) or (fig|525362.3.peg.838)

1047. S Lactate ferricytochrome c 2 oxidoreductase
   2 Cytochrome c3 + L Lactate <-> Pyruvate + 2 H + 2 Cytochrome c2  (cytosol_0)
   Genes: (fig|525362.3.peg.2002) or (fig|525362.3.peg.1976)

1048. 1 Deoxy D xylulose 5 phosphate pyruvate lyase carboxylating
   Pyruvate + H + Glyceraldehyde3 phosphate -> CO2 + 1 deoxy D xylulose5 phosphate  (cytosol_0)
   Genes: fig|525362.3.peg.961

1049. thiazole phosphate synthesis
   ATP + L Tyrosine + L Cysteine + 1 deoxy D xylulose5 phosphate -> H2O + CO2 + PPi + AMP + L Alanine + 2 H + 4 Methyl 5 2 phosphoethyl thiazole + 4 Hydroxy benzylalcohol  (cytosol_0)
   Genes: unknown genes and (fig|525362.3.peg.1437) and unknown genes

1050. methionyl aminopeptidase
   H2O + ala L Thr L <-> L Alanine + L Threonine  (cytosol_0)
   Genes: (fig|525362.3.peg.1769) or (fig|525362.3.peg.851)

1051. RXN0 6976c
   H2O + Ala Gln <-> L Alanine + L Glutamine  (cytosol_0)
   Genes: (fig|525362.3.peg.1769) or (fig|525362.3.peg.851)

1052. UDP N acetylmuramate L alanine ligase ADP forming
   ATP + L Alanine + UDP MurNAc -> ADP + Phosphate + H + UDP N acetylmuramoyl L alanine  (cytosol_0)
   Genes: fig|525362.3.peg.1169

1053. RXN0 6975c
   H2O + ala L asp L <-> L Alanine + L Aspartate  (cytosol_0)
   Genes: (fig|525362.3.peg.1769) or (fig|525362.3.peg.851)

1054. alanine racemase
   L Alanine <-> D Alanine  (cytosol_0)
   Genes: fig|525362.3.peg.1994

1055. myristoyl lipoteichoic acid synthesis n24 unlinked D alanine substituted
   24 ATP + 24 D Alanine + Myristoyllipoteichoic acid n24 linked unsubstituted -> 24 PPi + 24 AMP + 50 H + Myristoyllipoteichoic acid n24 linked D alanine substituted  (cytosol_0)
   Genes: fig|525362.3.peg.183

1056. isopentadecanoyl lipoteichoic acid synthesis n24 unlinked D alanine substituted
   24 ATP + 24 D Alanine + Isopentadecanoyllipoteichoic acid n24 linked unsubstituted -> 24 PPi + 24 AMP + 48 H + Isopentadecanoyllipoteichoic acid n24 linked D alanine substituted  (cytosol_0)
   Genes: fig|525362.3.peg.183

1057. isotetradecanoyl lipoteichoic acid synthesis n24 unlinked D alanine substituted
   24 ATP + 24 D Alanine + Isotetradecanoyllipoteichoic acid n24 linked unsubstituted -> 24 PPi + 24 AMP + 48 H + Isotetradecanoyllipoteichoic acid n24 linked D alanine substituted  (cytosol_0)
   Genes: fig|525362.3.peg.183

1058. palmitoyl lipoteichoic acid synthesis n24 unlinked D alanine substituted
   24 ATP + 24 D Alanine + Palmitoyllipoteichoic acid n24 linked unsubstituted -> 24 PPi + 24 AMP + 48 H + Palmitoyllipoteichoic acid n24 linked D alanine substituted  (cytosol_0)
   Genes: fig|525362.3.peg.183

1059. isohexadecanoyl lipoteichoic acid synthesis n24 unlinked D alanine substituted
   24 ATP + 24 D Alanine + Isohexadecanoyllipoteichoic acid n24 linked unsubstituted -> 24 PPi + 24 AMP + 48 H + Isohexadecanoyllipoteichoic acid n24 linked D alanine substituted  (cytosol_0)
   Genes: fig|525362.3.peg.183

1060. anteisopentadecanoyl lipoteichoic acid synthesis n24 unlinked D alanine substituted
   24 ATP + 24 D Alanine + Anteisopentadecanoyllipoteichoic acid n24 linked unsubstituted -> 24 PPi + 24 AMP + 47 H + Anteisopentadecanoyllipoteichoic acid n24 linked D alanine substituted  (cytosol_0)
   Genes: fig|525362.3.peg.183

1061. D alanine polyphosphoribitol ligase
   45 ATP + 45 D Alanine + Prenol 45n teichoic acid -> 45 PPi + 45 AMP + 90 H + Prenol 45n teichoic acid alanine substituted  (cytosol_0)
   Genes: (fig|525362.3.peg.183) and (fig|525362.3.peg.185) and (fig|525362.3.peg.186) and (fig|525362.3.peg.184)

1062. Teichoic acid D alanine substituted export
   Prenol 45n teichoic acid alanine substituted + Peptidoglycan polymer n 1 subunits -> H + Undecaprenylphosphate + glycerol teichoic acid n45 linked D ala substituted  (cytosol_0)
   Genes: unknown gene

1063. UDP N acetyl D glucosamine undecaprenyl phosphate N acetyl D glucosamine phosphotransferase
   UDP N acetylglucosamine + Undecaprenylphosphate -> UMP + Undecaprenyl diphospho N acetyl glucosamine  (cytosol_0)
   Genes: unknown gene

1064. UDP N acetyl D mannosamine N acetyl beta D glucosaminyldiphosphoundecaprenol beta 1 4 N acetylmannosaminyltransferase
   UDP N acetyl D mannosamine + Undecaprenyl diphospho N acetyl glucosamine <-> UDP + N Acetyl beta D mannosaminyl 1 4 N acetyl D glucosaminyldiphosphoundecaprenol  (cytosol_0)
   Genes: fig|525362.3.peg.2027

1065. CDP glycerol polyglycerophosphate glycerophosphotransferase
   45 CDPglycerol + N Acetyl beta D mannosaminyl 1 4 N acetyl D glucosaminyldiphosphoundecaprenol -> 45 CMP + 45 H + Prenol 45n teichoic acid  (cytosol_0)
   Genes: unknown gene

1066. Polyglycerol phosphate alpha glucosyltransferase
   45 UDP glucose + Prenol 45n teichoic acid -> 45 UDP + Prenol 45n teichoic acid glucose substituted  (cytosol_0)
   Genes: unknown gene

1067. Teichoic acid glucose substituted export
   Prenol 45n teichoic acid glucose substituted + Peptidoglycan polymer n 1 subunits -> H + Undecaprenylphosphate + glycerol teichoic acid n45 linked glucose substituted  (cytosol_0)
   Genes: unknown gene

1068. Teichoic acid unsubstituted export
   Prenol 45n teichoic acid + Peptidoglycan polymer n 1 subunits -> H + Undecaprenylphosphate + glycerol teichoic acid n45 linked unsubstituted  (cytosol_0)
   Genes: unknown gene

1069. isoheptadecanoyl lipoteichoic acid synthesis n24 unlinked D alanine substituted
   24 ATP + 24 D Alanine + Isoheptadecanoyllipoteichoic acid n24 linked unsubstituted -> 24 PPi + 24 AMP + 48 H + Isoheptadecanoyllipoteichoic acid n24 linked D alanine substituted  (cytosol_0)
   Genes: fig|525362.3.peg.183

1070. anteisoheptadecanoyl lipoteichoic acid synthesis n24 unlinked D alanine substituted
   24 ATP + 24 D Alanine + Anteisoheptadecanoyllipoteichoic acid n24 linked unsubstituted -> 24 PPi + 24 AMP + 48 H + Anteisoheptadecanoyllipoteichoic acid n24 linked D alanine substituted  (cytosol_0)
   Genes: fig|525362.3.peg.183

1071. stearoyl lipoteichoic acid synthesis n24 unlinked D alanine substituted
   24 ATP + 24 D Alanine + Stearoyllipoteichoic acid n24 linked unsubstituted -> 24 PPi + 24 AMP + 48 H + Stearoyllipoteichoic acid n24 linked D alanine substituted  (cytosol_0)
   Genes: fig|525362.3.peg.183

1072. D alanine D alanine ligase ADP forming
   ATP + 2 D Alanine -> ADP + Phosphate + H + Ala  (cytosol_0)
   Genes: unknown gene

1073. RXN0 6978c
   H2O + Ala His <-> L Alanine + L Histidine  (cytosol_0)
   Genes: (fig|525362.3.peg.1769) or (fig|525362.3.peg.851)

1074. methionyl aminopeptidase
   H2O + H + met L ala L <-> L Alanine + L Methionine  (cytosol_0)
   Genes: (fig|525362.3.peg.1769) or (fig|525362.3.peg.851)

1075. ATP L methionine S adenosyltransferase
   H2O + ATP + L Methionine -> Phosphate + PPi + S Adenosyl L methionine + H  (cytosol_0)
   Genes: fig|525362.3.peg.796

1076. S adenosyl L methionine S adenosyl L methionine 3 amino 3 carboxypropyltransferase
   3 S Adenosyl L methionine <-> 4 H + 3 5 Methylthioadenosine + Nicotianamine  (cytosol_0)
   Genes: fig|525362.3.peg.459

1077. S Adenosyl L methionine hydrolase
   H + 5 Methylthioadenosine + L Homoserine -> H2O + S Adenosyl L methionine  (cytosol_0)
   Genes: unknown gene

1078. modelB_rxn03397_c0
   S Adenosyl L methionine + 2 Octaprenyl 6 methoxy 1 4 benzoquinone -> S Adenosyl homocysteine + H + 2 Octaprenyl 3 methyl 6 methoxy 1 4 benzoquinone  (cytosol_0)
   Genes: unknown gene

1079. 2 Octaprenyl 3 methyl 6 methoxy 1 4 benzoquinone NADPH2 oxygen oxidoreductase
   NADPH + O2 + H + 2 Octaprenyl 3 methyl 6 methoxy 1 4 benzoquinone -> H2O + NADP + 2 Octaprenyl 3 methyl 5 hydroxy 6 methoxy 1 4 benzoquinone  (cytosol_0)
   Genes: unknown gene

1080. R05614
   S Adenosyl L methionine + 2 Octaprenyl 3 methyl 5 hydroxy 6 methoxy 1 4 benzoquinone -> S Adenosyl homocysteine + H + Ubiquinone 8  (cytosol_0)
   Genes: unknown gene

1081. S adenosyl L methionine uroporphyrin III C methyltransferase
   2 S Adenosyl L methionine + UroporphyrinogenIII -> 2 S Adenosyl homocysteine + H + Precorrin 2  (cytosol_0)
   Genes: unknown gene

1082. S Adenosyl L methionine uroporphyrin III C methyltransferase
   NAD + Precorrin 2 -> NADH + 2 H + Sirohydrochlorin  (cytosol_0)
   Genes: unknown gene

1083. S Adenosyl L methionine uroporphyrin III C methyltransferase
   Sirohydrochlorin + Fe2 -> 2 H + Siroheme  (cytosol_0)
   Genes: unknown gene

1084. S adenosyl L methionine 3 all trans octaprenylbenzene 1 2 diol 2 O methyltransferase
   S Adenosyl L methionine + 2 Octaprenyl 6 hydroxyphenol -> S Adenosyl homocysteine + H + 2 Octaprenyl 6 methoxyphenol  (cytosol_0)
   Genes: unknown gene

1085. 2 octaprenyl 6 methoxyphenol hydroxylase
   O2 + 2 Octaprenyl 6 methoxyphenol -> H2O + 2 Octaprenyl 6 methoxy 1 4 benzoquinone  (cytosol_0)
   Genes: unknown gene

1086. L Histidinol NAD oxidoreductase
   H2O + 2 NAD + L Histidinol <-> 2 NADH + 3 H + L Histidine  (cytosol_0)
   Genes: fig|525362.3.peg.1754

1087. ATP L aspartate 4 phosphotransferase
   ATP + L Aspartate <-> ADP + 4 Phospho L aspartate  (cytosol_0)
   Genes: ((fig|525362.3.peg.1414) or (fig|525362.3.peg.319)) or (fig|525362.3.peg.249)

1088. L Aspartate 4 semialdehyde NADP oxidoreductase phosphorylating
   NADPH + H + 4 Phospho L aspartate -> NADP + Phosphate + L Aspartate4 semialdehyde  (cytosol_0)
   Genes: (fig|525362.3.peg.1189) or (fig|525362.3.peg.1189)

1089. L Homoserine NAD oxidoreductase
   NAD + L Homoserine <-> NADH + H + L Aspartate4 semialdehyde  (cytosol_0)
   Genes: (fig|525362.3.peg.568) or (fig|525362.3.peg.568)

1090. L homoserine NADP oxidoreductase
   NADP + L Homoserine <-> NADPH + H + L Aspartate4 semialdehyde  (cytosol_0)
   Genes: (fig|525362.3.peg.568) or (fig|525362.3.peg.568)

1091. N Formyl L aspartate amidohydrolase
   H2O + N Formyl L aspartate <-> L Aspartate + Formate  (cytosol_0)
   Genes: fig|525362.3.peg.1918

1092. 1 5 Phosphoribosyl 5 amino 4 carboxyimidazole L aspartate ligase ADP forming
   ATP + L Aspartate + 5 Phosphoribosyl 4 carboxy 5 aminoimidazole -> ADP + Phosphate + H + SAICAR  (cytosol_0)
   Genes: (fig|525362.3.peg.1213) or (fig|525362.3.peg.1208)

1093. L arogenate 2 oxoglutarate aminotransferase
   Oxaloacetate + Pretyrosine <-> L Aspartate + Prephenate  (cytosol_0)
   Genes: fig|525362.3.peg.1761

1094. carbamoyl phosphate L aspartate carbamoyltransferase
   L Aspartate + Carbamoylphosphate -> Phosphate + H + N Carbamoyl L aspartate  (cytosol_0)
   Genes: fig|525362.3.peg.943

1095. S dihydroorotate amidohydrolase
   H2O + S Dihydroorotate <-> H + N Carbamoyl L aspartate  (cytosol_0)
   Genes: fig|525362.3.peg.944

1096. L aspartate oxygen oxidoreductase
   O2 + L Aspartate -> H2O2 + H + Iminoaspartate  (cytosol_0)
   Genes: fig|525362.3.peg.1600

1097. Prephenate NAD oxidoreductasedecarboxylating
   NAD + Prephenate -> NADH + CO2 + p hydroxyphenylpyruvate  (cytosol_0)
   Genes: fig|525362.3.peg.436

1098. Prephenate NADP oxidoreductasedecarboxylating
   NADP + Prephenate -> NADPH + CO2 + p hydroxyphenylpyruvate  (cytosol_0)
   Genes: fig|525362.3.peg.436

1099. propanoyl CoA formate C propanoyltransferase
   CoA + 2 Oxobutyrate <-> Formate + Propionyl CoA  (cytosol_0)
   Genes: fig|525362.3.peg.465

1100. Acetyl CoA formate C acetyltransferase
   Acetyl CoA + Formate <-> CoA + Pyruvate  (cytosol_0)
   Genes: (fig|525362.3.peg.465) or (fig|525362.3.peg.466)

1101. L Alanine 2 oxoglutarate aminotransferase
   Pyruvate + L Glutamate -> 2 Oxoglutarate + L Alanine  (cytosol_0)
   Genes: unknown gene

1102. L Phenylalanine 2 oxoglutarate aminotransferase
   2 Oxoglutarate + L Phenylalanine <-> L Glutamate + Phenylpyruvate  (cytosol_0)
   Genes: ((fig|525362.3.peg.29) or (fig|525362.3.peg.1761)) and (fig|525362.3.peg.1761)

1103. 7 8 dihydropteroate L glutamate ligase ADP forming
   ATP + L Glutamate + Dihydropteroate -> ADP + Phosphate + H + Dihydrofolate  (cytosol_0)
   Genes: (fig|525362.3.peg.1398) and (fig|525362.3.peg.1398)

1104. glutathione gamma glutamylaminopeptidase
   L Glutamate + Cys Gly -> H2O + GSH  (cytosol_0)
   Genes: unknown gene

1105. Thiosulfate thiol sulfurtransferase
   2 GSH + H2S2O3 <-> H + Sulfite + Oxidized glutathione + H2S  (cytosol_0)
   Genes: fig|525362.3.peg.1437

1106. 2 hydroxybiphenyl 2 sulfinate sulfohydrolase
   H2O + 2 Hydroxybiphenyl 2 sulfinate <-> Sulfite + 2 Biphenylol  (cytosol_0)
   Genes: (fig|525362.3.peg.1651) or (fig|525362.3.peg.356) or (fig|525362.3.peg.1865)

1107. O3 acetyl L serine hydrogen sulfide 2 amino 2 carboxyethyltransferase
   H2S + O Acetyl L serine -> Acetate + L Cysteine  (cytosol_0)
   Genes: fig|525362.3.peg.459

1108. O4 succinyl L homoserine hydrogen sulfide S 3 amino 3 carboxypropyltransferase
   H2S + O Succinyl L homoserine -> Succinate + Homocysteine  (cytosol_0)
   Genes: fig|525362.3.peg.143

1109. O acetyl L homoserine hydrogen sulfide S 3 amino 3 carboxypropyltransferase
   H2S + O Acetyl L homoserine -> Acetate + Homocysteine  (cytosol_0)
   Genes: fig|525362.3.peg.143

1110. menaquinone biosynthesis protein related
   2 Oxoglutarate + H + Isochorismate -> CO2 + Pyruvate + SHCHC  (cytosol_0)
   Genes: unknown gene

1111. 1R 6R 6 hydroxy 2 succinylcyclohexa 2 4 diene 1 carboxylate hydrolyase 2 succinylbenzoate forming
   SHCHC -> H2O + Succinylbenzoate  (cytosol_0)
   Genes: unknown gene

1112. O Succinylbenzoate CoA ligase AMP forming
   ATP + CoA + Succinylbenzoate -> PPi + AMP + H + Succinylbenzoyl CoA  (cytosol_0)
   Genes: unknown gene

1113. O Succinylbenzoyl CoA 1 4 dihydroxy 2 naphthoate lyase
   Succinylbenzoyl CoA -> CoA + 1 4 Dihydroxy 2 naphthoate  (cytosol_0)
   Genes: unknown gene

1114. 1 4 dihydroxy 2 naphthoate octaprenyltransferase
   1 4 Dihydroxy 2 naphthoate + Farnesylfarnesylgeraniol -> CO2 + PPi + 2 Demethylmenaquinol 8  (cytosol_0)
   Genes: unknown gene

1115. 3alpha 7alpha 12alpha trihydroxy 5beta cholanoyl CoA propanoyl CoA C acyltransferase
   Propionyl CoA + Choloyl CoA <-> CoA + 3alpha 7alpha 12alpha Trihydroxy 5beta 24 oxocholestanoyl CoA  (cytosol_0)
   Genes: fig|525362.3.peg.1657

1116. propanoyl CoA phosphate propanoyltransferase
   Phosphate + Propionyl CoA <-> CoA + Propionyl phosphate  (cytosol_0)
   Genes: fig|525362.3.peg.1747

1117. ATP propanoate phosphotransferase
   ATP + Propionate <-> ADP + Propionyl phosphate  (cytosol_0)
   Genes: (fig|525362.3.peg.1113) or (fig|525362.3.peg.2060)

1118. Propanoyl CoA acetyl CoA C acyltransferase
   Propionyl CoA + Chenodeoxycholoyl CoA <-> CoA + 3alpha 7alpha Dihydroxy 5beta 24 oxocholestanoyl CoA  (cytosol_0)
   Genes: fig|525362.3.peg.1657

1119. 5 phosphoribosylamine diphosphate phospho alpha D ribosyltransferase glutamate amidating
   H2O + L Glutamine + PRPP -> PPi + L Glutamate + H + 5 Phosphoribosylamine  (cytosol_0)
   Genes: (fig|525362.3.peg.1209) or (fig|525362.3.peg.1238)

1120. UTP L glutamine amido ligase ADP forming
   H2O + ATP + L Glutamine + UTP -> ADP + Phosphate + L Glutamate + CTP + 2 H  (cytosol_0)
   Genes: (fig|525362.3.peg.1889) or (fig|525362.3.peg.1864)

1121. isohexadecanoyl phosphatidate cytidylyltransferase
   CTP + 1 2 diisohexadecanoyl sn glycerol 3 phosphate <-> PPi + H + CDP 1 2 diisohexadecanoylglycerol  (cytosol_0)
   Genes: fig|525362.3.peg.880

1122. isohexadecanoyl CDPdiacylglycerol serine O phosphatidyltransferase
   L Serine + CDP 1 2 diisohexadecanoylglycerol -> CMP + 2 H + Diisohexadecanoylphosphatidylserine  (cytosol_0)
   Genes: fig|525362.3.peg.1231

1123. isohexadecanoyl phosphatidylserine decarboxylase
   2 H + Diisohexadecanoylphosphatidylserine <-> CO2 + Diisohexadecanoylphosphatidylethanolamine  (cytosol_0)
   Genes: fig|525362.3.peg.1232

1124. isohexadecanoyl CDPdiacylglycerol sn glycerol 3 phosphate 3 phosphatidyltransferase
   Glycerol 3 phosphate + CDP 1 2 diisohexadecanoylglycerol <-> CMP + Diisohexadecanoylphosphatidylglycerophosphate  (cytosol_0)
   Genes: fig|525362.3.peg.1246

1125. isohexadecanoyl Phosphatidylglycerophosphate phosphohydrolase
   H2O + Diisohexadecanoylphosphatidylglycerophosphate -> Phosphate + H + Diisohexadecanoylphosphatidylglycerol  (cytosol_0)
   Genes: fig|525362.3.peg.1607

1126. isohexadecanoyl cardiolipin synthase
   2 Diisohexadecanoylphosphatidylglycerol <-> Glycerol + Isohexadecanoylcardiolipin B subtilis  (cytosol_0)
   Genes: (fig|525362.3.peg.1620) or (fig|525362.3.peg.1410)

1127. isoheptadecanoyl cardiolipin synthase
   2 Diisoheptadecanoylphosphatidylglycerol <-> Glycerol + Isoheptadecanoylcardiolipin B subtilis  (cytosol_0)
   Genes: (fig|525362.3.peg.1620) or (fig|525362.3.peg.1410)

1128. myristoyl cardiolipin synthase
   2 Phosphatidylglycerol ditetradecanoyl <-> Glycerol + Myristoylcardiolipin B subtilis  (cytosol_0)
   Genes: (fig|525362.3.peg.1620) or (fig|525362.3.peg.1410)

1129. isopentadecanoyl cardiolipin synthase
   2 Diisopentadecanoylphosphatidylglycerol <-> Glycerol + Isopentadecanoylcardiolipin B subtilis  (cytosol_0)
   Genes: (fig|525362.3.peg.1620) or (fig|525362.3.peg.1410)

1130. palmitoyl cardiolipin synthase
   2 Phosphatidylglycerol dihexadecanoyl <-> Glycerol + Palmitoylcardiolipin B subtilis  (cytosol_0)
   Genes: (fig|525362.3.peg.1620) or (fig|525362.3.peg.1410)

1131. isotetradecanoyl cardiolipin synthase
   2 Diisotetradecanoylphosphatidylglycerol <-> Glycerol + Isotetradecanoylcardiolipin B subtilis  (cytosol_0)
   Genes: (fig|525362.3.peg.1620) or (fig|525362.3.peg.1410)

1132. anteisopentadecanoyl cardiolipin synthase
   2 Dianteisopentadecanoylphosphatidylglycerol <-> Glycerol + Anteisopentadecanoylcardiolipin B subtilis  (cytosol_0)
   Genes: (fig|525362.3.peg.1620) or (fig|525362.3.peg.1410)

1133. CDP diacylglycerol synthetase n C14 1
   CTP + 1 2 ditetradec 7 enoyl sn glycerol 3 phosphate <-> PPi + H + CDP 1 2 ditetradec 7 enoylglycerol  (cytosol_0)
   Genes: fig|525362.3.peg.880

1134. Phosphatidylglycerol synthase n C14 1
   Glycerol 3 phosphate + CDP 1 2 ditetradec 7 enoylglycerol <-> CMP + Phosphatidylglycerophosphate ditetradec 7 enoyl  (cytosol_0)
   Genes: fig|525362.3.peg.1246

1135. phosphatidylglycerol phosphate phosphatase periplasm n C14 1
   H2O + Phosphatidylglycerophosphate ditetradec 7 enoyl -> Phosphate + H + Phosphatidylglycerol ditetradec 7 enoyl  (cytosol_0)
   Genes: fig|525362.3.peg.1607

1136. Phosphatidylserine syntase n C14 1
   L Serine + CDP 1 2 ditetradec 7 enoylglycerol -> CMP + 2 H + phosphatidylserine ditetradec 7 enoyl  (cytosol_0)
   Genes: fig|525362.3.peg.1231

1137. Phosphatidylserine decarboxylase n C14 1
   2 H + phosphatidylserine ditetradec 7 enoyl <-> CO2 + phosphatidylethanolamine ditetradec 7 enoyl  (cytosol_0)
   Genes: fig|525362.3.peg.1232

1138. CTP ethanolamine phosphate cytidylyltransferase
   CTP + Ciliatine <-> PPi + H + CMPciliatine  (cytosol_0)
   Genes: fig|525362.3.peg.1151

1139. isotetradecanoyl phosphatidate cytidylyltransferase
   CTP + 1 2 diisotetradecanoyl sn glycerol 3 phosphate <-> PPi + H + CDP 1 2 diisotetradecanoylglycerol  (cytosol_0)
   Genes: fig|525362.3.peg.880

1140. isotetradecanoyl CDPdiacylglycerol serine O phosphatidyltransferase
   L Serine + CDP 1 2 diisotetradecanoylglycerol -> CMP + 2 H + Diisotetradecanoylphosphatidylserine  (cytosol_0)
   Genes: fig|525362.3.peg.1231

1141. isotetradecanoyl phosphatidylserine decarboxylase
   2 H + Diisotetradecanoylphosphatidylserine <-> CO2 + Diisotetradecanoylphosphatidylethanolamine  (cytosol_0)
   Genes: fig|525362.3.peg.1232

1142. isotetradecanoyl CDPdiacylglycerol sn glycerol 3 phosphate 3 phosphatidyltransferase
   Glycerol 3 phosphate + CDP 1 2 diisotetradecanoylglycerol <-> CMP + Diisotetradecanoylphosphatidylglycerophosphate  (cytosol_0)
   Genes: fig|525362.3.peg.1246

1143. isotetradecanoyl Phosphatidylglycerophosphate phosphohydrolase
   H2O + Diisotetradecanoylphosphatidylglycerophosphate -> Phosphate + H + Diisotetradecanoylphosphatidylglycerol  (cytosol_0)
   Genes: fig|525362.3.peg.1607

1144. CDP diacylglycerol synthetase n C18 0
   CTP + 1 2 dioctadecanoyl sn glycerol 3 phosphate <-> PPi + H + CDP 1 2 dioctadecanoylglycerol  (cytosol_0)
   Genes: fig|525362.3.peg.880

1145. Phosphatidylserine syntase n C18 0
   L Serine + CDP 1 2 dioctadecanoylglycerol -> CMP + 2 H + phosphatidylserine dioctadecanoyl  (cytosol_0)
   Genes: fig|525362.3.peg.1231

1146. Phosphatidylserine decarboxylase n C18 0
   2 H + phosphatidylserine dioctadecanoyl <-> CO2 + phosphatidylethanolamine dioctadecanoyl  (cytosol_0)
   Genes: fig|525362.3.peg.1232

1147. Phosphatidylglycerol synthase n C18 0
   Glycerol 3 phosphate + CDP 1 2 dioctadecanoylglycerol <-> CMP + Phosphatidylglycerophosphate dioctadecanoyl  (cytosol_0)
   Genes: fig|525362.3.peg.1246

1148. phosphatidylglycerol phosphate phosphatase periplasm n C18 0
   H2O + Phosphatidylglycerophosphate dioctadecanoyl -> Phosphate + H + Phosphatidylglycerol dioctadecanoyl  (cytosol_0)
   Genes: fig|525362.3.peg.1607

1149. CTP ethanolamine phosphate cytidylyltransferase
   CTP + Phosphoethanolamine <-> PPi + CDPethanolamine  (cytosol_0)
   Genes: fig|525362.3.peg.1151

1150. R07384
   CMP + 2 H + Plasmenylethanolamine <-> CDPethanolamine + 1 Alkenyl 2 acylglycerol  (cytosol_0)
   Genes: fig|525362.3.peg.1421

1151. CDPethanolamine 1 alkyl 2 acylglycerol ethanolaminephosphotransferase
   CDPethanolamine + 1 Alkyl 2 acylglycerol <-> CMP + 2 H + 1 Alkyl 2 acylglycerophosphoethanolamine  (cytosol_0)
   Genes: fig|525362.3.peg.1421

1152. CDP diacylglycerol synthetase n C12 0
   CTP + 1 2 didodecanoyl sn glycerol 3 phosphate <-> PPi + H + CDP 1 2 didodecanoylglycerol  (cytosol_0)
   Genes: fig|525362.3.peg.880

1153. Phosphatidylserine syntase n C12 0
   L Serine + CDP 1 2 didodecanoylglycerol -> CMP + 2 H + phosphatidylserine didodecanoyl  (cytosol_0)
   Genes: fig|525362.3.peg.1231

1154. Phosphatidylserine decarboxylase n C12 0
   2 H + phosphatidylserine didodecanoyl <-> CO2 + phosphatidylethanolamine didodecanoyl  (cytosol_0)
   Genes: fig|525362.3.peg.1232

1155. Phosphatidylglycerol synthase n C12 0
   Glycerol 3 phosphate + CDP 1 2 didodecanoylglycerol <-> CMP + Phosphatidylglycerophosphate didodecanoyl  (cytosol_0)
   Genes: fig|525362.3.peg.1246

1156. phosphatidylglycerol phosphate phosphatase periplasm n C14 0
   H2O + Phosphatidylglycerophosphate didodecanoyl -> Phosphate + H + Phosphatidylglycerol didodecanoyl  (cytosol_0)
   Genes: fig|525362.3.peg.1607

1157. CDP diacylglycerol synthetase n C16 1
   CTP + 1 2 dihexadec 9 enoyl sn glycerol 3 phosphate <-> PPi + H + CDP 1 2 dihexadec 9 enoylglycerol  (cytosol_0)
   Genes: fig|525362.3.peg.880

1158. Phosphatidylserine syntase n C16 1
   L Serine + CDP 1 2 dihexadec 9 enoylglycerol -> CMP + 2 H + phosphatidylserine dihexadec 9 enoyl  (cytosol_0)
   Genes: fig|525362.3.peg.1231

1159. Phosphatidylserine decarboxylase n C16 1
   2 H + phosphatidylserine dihexadec 9 enoyl <-> CO2 + phosphatidylethanolamine dihexadec 9enoyl  (cytosol_0)
   Genes: fig|525362.3.peg.1232

1160. Phosphatidylglycerol synthase n C16 1
   Glycerol 3 phosphate + CDP 1 2 dihexadec 9 enoylglycerol <-> CMP + Phosphatidylglycerophosphate dihexadec 9 enoyl  (cytosol_0)
   Genes: fig|525362.3.peg.1246

1161. phosphatidylglycerol phosphate phosphatase periplasm n C16 1
   H2O + Phosphatidylglycerophosphate dihexadec 9 enoyl -> Phosphate + H + Phosphatidylglycerol dihexadec 9 enoyl  (cytosol_0)
   Genes: fig|525362.3.peg.1607

1162. anteisopentadecanoyl phosphatidate cytidylyltransferase
   CTP + 1 2 dianteisopentadecanoyl sn glycerol 3 phosphate <-> PPi + H + CDP 1 2 dianteisopentadecanoylglycerol  (cytosol_0)
   Genes: fig|525362.3.peg.880

1163. anteisopentadecanoyl CDPdiacylglycerol serine O phosphatidyltransferase
   L Serine + CDP 1 2 dianteisopentadecanoylglycerol -> CMP + 2 H + Dianteisopentadecanoylphosphatidylserine  (cytosol_0)
   Genes: fig|525362.3.peg.1231

1164. anteisopentadecanoyl phosphatidylserine decarboxylase
   2 H + Dianteisopentadecanoylphosphatidylserine <-> CO2 + Dianteisopentadecanoylphosphatidylethanolamine  (cytosol_0)
   Genes: fig|525362.3.peg.1232

1165. anteisopentadecanoyl CDPdiacylglycerol sn glycerol 3 phosphate 3 phosphatidyltransferase
   Glycerol 3 phosphate + CDP 1 2 dianteisopentadecanoylglycerol <-> CMP + Dianteisopentadecanoylphosphatidylglycerophosphate  (cytosol_0)
   Genes: fig|525362.3.peg.1246

1166. anteisopentadecanoyl Phosphatidylglycerophosphate phosphohydrolase
   H2O + Dianteisopentadecanoylphosphatidylglycerophosphate -> Phosphate + H + Dianteisopentadecanoylphosphatidylglycerol  (cytosol_0)
   Genes: fig|525362.3.peg.1607

1167. CTP N methylethanolamine phosphate cytidylyltransferase
   CTP + N Methylethanolamine phosphate <-> PPi + CDP N methylethanolamine  (cytosol_0)
   Genes: (fig|525362.3.peg.582) or (fig|525362.3.peg.541) or (fig|525362.3.peg.27)

1168. UTP ammonia ligase ADP forming
   ATP + NH3 + UTP <-> ADP + Phosphate + CTP + 2 H  (cytosol_0)
   Genes: (fig|525362.3.peg.1889) or (fig|525362.3.peg.1864)

1169. CTP 3 deoxy D manno octulosonate cytidylyltransferase
   CTP + KDO -> PPi + H + CMP KDO  (cytosol_0)
   Genes: fig|525362.3.peg.880

1170. CTP 2 C Methyl D erythritol 4 phosphate cytidylyltransferase
   CTP + 2 C methyl D erythritol4 phosphate <-> PPi + 4 cytidine5 diphospho 2 C methyl D erythritol  (cytosol_0)
   Genes: (fig|525362.3.peg.582) or (fig|525362.3.peg.541) or (fig|525362.3.peg.27)

1171. ATP 4 Cytidine 5 diphospho 2 C methyl D erythritol 2 phosphotransferase
   ATP + 4 cytidine5 diphospho 2 C methyl D erythritol <-> ADP + H + 2 phospho 4 cytidine5 diphospho 2 C methyl D erythritol  (cytosol_0)
   Genes: fig|525362.3.peg.1861

1172. CTP sn glycerol 3 phosphate cytidylyltransferase
   CTP + Glycerol 3 phosphate <-> PPi + CDPglycerol  (cytosol_0)
   Genes: fig|525362.3.peg.23

1173. isoheptadecanoyl lipoteichoic acid synthesis n24 linked unsubstituted
   24 CDPglycerol + Diglucosyl 1 2 diisoheptadecanoylglycerol -> 24 CMP + 24 H + Isoheptadecanoyllipoteichoic acid n24 linked unsubstituted  (cytosol_0)
   Genes: unknown gene

1174. isoheptadecanoyl lipoteichoic acid synthesis n24 linked N acetylglucosamine substituted
   24 UDP N acetylglucosamine + Isoheptadecanoyllipoteichoic acid n24 linked unsubstituted -> 24 UDP + Isoheptadecanoyllipoteichoic acid n24 linked N acetyl D glucosamine  (cytosol_0)
   Genes: unknown gene

1175. isoheptadecanoyl lipoteichoic acid synthesis n24 linked glucose substituted
   24 UDP glucose + Isoheptadecanoyllipoteichoic acid n24 linked unsubstituted -> 24 UDP + Isoheptadecanoyllipoteichoic acid n24 linked glucose substituted  (cytosol_0)
   Genes: unknown gene

1176. anteisoheptadecanoyl lipoteichoic acid synthesis n24 linked unsubstituted
   24 CDPglycerol + Diglucosyl 1 2 dianteisoheptadecanoylglycerol -> 24 CMP + 24 H + Anteisoheptadecanoyllipoteichoic acid n24 linked unsubstituted  (cytosol_0)
   Genes: unknown gene

1177. anteisoheptadecanoyl lipoteichoic acid synthesis n24 linked glucose substituted
   24 UDP glucose + Anteisoheptadecanoyllipoteichoic acid n24 linked unsubstituted -> 24 UDP + Anteisoheptadecanoyllipoteichoic acid n24 linked glucose substituted  (cytosol_0)
   Genes: unknown gene

1178. anteisoheptadecanoyl lipoteichoic acid synthesis n24 linked N acetylglucosamine substituted
   24 UDP N acetylglucosamine + Anteisoheptadecanoyllipoteichoic acid n24 linked unsubstituted -> 24 UDP + Anteisoheptadecanoyllipoteichoic acid n24 linked N acetyl D glucosamine  (cytosol_0)
   Genes: unknown gene